Organism: Homo sapiens
Category: Metabolic

Description
A triglyceride (TG, triacylglycerol, TAG, or triacylglyceride) is an ester derived from glycerol and three fatty acids. Triglycerides are the main constituents of body fat in humans and other animals, as well as vegetable fat. They are also present in the blood to enable the bidirectional transference of adipose fat and blood glucose from the liver, and are a major component of human skin oils. (Wikipedia) De novo biosynthesis of triglycerides is also known as the phosphatidic acid pathway, and it is mainly associated with the liver and adipose tissue. All membrane-localized enzymes are coloured dark green in the image. First, dihydroxyacetone phosphate (or glycerone phosphate) from glycolysis is used by the cytosolic enzyme glycerol-3-phosphate dehydrogenase [NAD(+)] to synthesize sn-glycerol 3-phosphate. Second, the mitochondrial outer membrane enzyme glycerol-3-phosphate acyltransferase esterifies an acyl-group to the sn-1 position of sn-glycerol 3-phosphate to form 1-acyl-sn-glycerol 3-phosphate (lysophosphatidic acid or LPA). The next three steps are localized to the endoplasmic reticulum membrane. The enzyme 1-acyl-sn-glycerol-3-phosphate acyltransferase converts LPA into phosphatidic acid (1,2-diacyl-sn-glycerol 3-phosphate) by esterifying an acyl-group to the sn-2 position of the glycerol backbone. Next, magnesium-dependent phosphatidate phosphatase catalyzes the conversion of phosphatidic acid into diacylglycerol. Last, the enzyme diacylglycerol O-acyltransferase synthesizes triacylglycerol from diacylglycerol and a fatty acyl-CoA.

Steps
1. NADH + Dihydroxyacetone phosphate + Hydrogen Ion => NAD + Glycerol 3-phosphate; catalysed by Glycerol-3-phosphate dehydrogenase [NAD(+)], cytoplasmic (GPD1)
2. Glycerol 3-phosphate + Erucoyl-CoA => Coenzyme A + LPA(22:1(13Z)/0:0); catalysed by Glycerol-3-phosphate acyltransferase 1, mitochondrial (GPAM)
3. LPA(22:1(13Z)/0:0) + Oleoyl-CoA => Coenzyme A + PA(22:1(13Z)/18:1(9Z)); catalysed by 1-acyl-sn-glycerol-3-phosphate acyltransferase alpha (AGPAT1)
4. Water + PA(22:1(13Z)/18:1(9Z)) => DG(22:1(13Z)/18:1(9Z)/0:0) + Phosphate; catalysed by Phosphatidate phosphatase LPIN1 (LPIN1)
5. DG(22:1(13Z)/18:1(9Z)/0:0) + Dihomo-gamma-Linolenoyl-CoA => TG(22:1(13Z)/18:1(9Z)/20:3(8Z,11Z,14Z)) + Coenzyme A; catalysed by Diacylglycerol O-acyltransferase 1 (DGAT1)

Linked pathways
Glycolysis via Dihydroxyacetone phosphate

Proteins
Glycerol-3-phosphate acyltransferase 1, mitochondrial (GPAM, Q9HCL2); Glycerol-3-phosphate dehydrogenase [NAD(+)], cytoplasmic (GPD1, P21695); 1-acyl-sn-glycerol-3-phosphate acyltransferase alpha (AGPAT1, Q99943); Diacylglycerol O-acyltransferase 1 (DGAT1, O75907); Phosphatidate phosphatase LPIN1 (LPIN1, Q14693)

Metabolites
Coenzyme A; DG(22:1(13Z)/18:1(9Z)/0:0); Dihomo-gamma-Linolenoyl-CoA; Dihydroxyacetone phosphate; Erucoyl-CoA; Glycerol 3-phosphate; Hydrogen Ion; LPA(22:1(13Z)/0:0); NAD; NADH; Oleoyl-CoA; PA(22:1(13Z)/18:1(9Z)); Phosphate; TG(22:1(13Z)/18:1(9Z)/20:3(8Z,11Z,14Z)); Water

References
PMID 18238778, PMID 21873652, PMID 16214399, PMID 8944226, PMID 24549054, PMID 7772607, PMID 14702039, PMID 17974005

Pathway: De Novo Triacylglycerol Biosynthesis TG(22:1(13Z)/18:1(9Z)/20:3(8Z,11Z,14Z)) (SMP0036842, PW037744)